Model Exported from COBRA Toolbox (emilpaulitz/PCM): sulfur assimilation
Organism: Arabidopsis thaliana
3 reactions and 9 genes.

1. APS reductase, EC 1.8.4.9
   2 Glutathione + Adenosine 5-phosphosulfate => Adenosine 5-monophosphate + 2 H+, proton + Sulfite + Glutathione disulfide  (chloroplast)
   Genes: LOC101252466 or LOC101257319 or LOC544267
   Rhea 14141, 14142; KEGG R05717; MetaNetX MNXR188165

2. ATP sulfurylase, EC 2.7.7.4
   Adenosine 5-triphosphate + Sulfate + H+, proton => Diphosphate, Pyrophosphate + Adenosine 5-phosphosulfate  (chloroplast)
   Genes: LOC101256557 or LOC101259979 or lcl_NC_015440.3_prot_XP_004234019.3_40 or lcl_NC_015440.3_prot_XP_004234020.1_41 or lcl_NC_015446.3_prot_XP_004247614.1_2034
   Rhea 18133, 18134; KEGG R00529; MetaNetX MNXR188820

3. SO3 reductase, EC 1.8.7.1
   7 H+, proton + Sulfite + 6 Reduced ferredoxin => 3 H2O, water + 6 Oxidized ferredoxin + Hydrosulfide  (chloroplast)
   Genes: LOC101055609
   KEGG R00859; MetaNetX MNXR104653